Biosynthesis of secondary metabolites - Peptacetobacter hiranonis (part 2 of 2)
KEGG pathway phx01110
Organism: Peptacetobacter hiranonis (Prokaryotes > Bacteria > Clostridia > Peptacetobacter)
Projected from a reference pathway through KEGG orthologs, so not all of it need apply to this organism.

Further reactions:
  Acetaldehyde <=> Acetate. Acetaldehyde + NAD+ + H2O <=> Acetate + NADH + H+ (R00710, EC 1.2.1.3). Catalysed by aldehyde dehydrogenase (NAD+): alkH (KGNDJEFE_01720).
  Malonyl-CoA <=> Dodecanoyl-[acyl-carrier protein]. Malonyl-CoA + Acetyl-CoA <=> Dodecanoyl-[acyl-carrier protein] (R11671). Catalysed by 3-oxoacyl-[acyl-carrier protein] reductase: baiA2 (KGNDJEFE_00404), fabG_1 (KGNDJEFE_00877), fabG_2 (KGNDJEFE_00920); [acyl-carrier-protein] S-malonyltransferase: fabD.
  L-Aspartate <=> Oxaloacetate. L-Aspartate + 2-Oxoglutarate <=> Oxaloacetate + L-Glutamate (R00355, EC 2.6.1.1). Catalysed by aspartate aminotransferase: KGNDJEFE_01469, KGNDJEFE_02351.
  Pyruvate <=> Phosphoenolpyruvate. ATP + Pyruvate <=> ADP + Phosphoenolpyruvate (R00200, EC 2.7.1.40). Catalysed by pyruvate kinase: pyk (KGNDJEFE_00464).
  Pyruvate <=> Acetyl-CoA. 2 Reduced ferredoxin + Acetyl-CoA + CO2 + 2 H+ <=> 2 Oxidized ferredoxin + Pyruvate + CoA (R01196, EC 1.2.7.1, 1.2.7.11). Catalysed by 2-oxoglutarate/2-oxoacid ferredoxin oxidoreductase subunit alpha: padG (KGNDJEFE_00336); 2-oxoglutarate/2-oxoacid ferredoxin oxidoreductase subunit beta: korB (KGNDJEFE_00337); pyruvate-ferredoxin/flavodoxin oxidoreductase: por (KGNDJEFE_00798).
  (S)-4-Hydroxymandelate <=> 4-Hydroxyphenylglyoxylate. (S)-4-Hydroxymandelate + Oxygen <=> 4-Hydroxyphenylglyoxylate + Hydrogen peroxide (R06633, EC 1.1.3.46). Catalysed by 4-hydroxymandelate oxidase: hmo (KGNDJEFE_01524).
  L-Tyrosine <=> 3-(4-Hydroxyphenyl)pyruvate. L-Tyrosine + 2-Oxoglutarate <=> 3-(4-Hydroxyphenyl)pyruvate + L-Glutamate (R00734, EC 2.6.1.1). Catalysed by aspartate aminotransferase: KGNDJEFE_01469, KGNDJEFE_02351.
  Dimethylallyl diphosphate <=> tRNA containing 6-isopentenyladenosine. Dimethylallyl diphosphate + tRNA adenine <=> Diphosphate + tRNA containing 6-isopentenyladenosine (R01122, EC 2.5.1.75). Catalysed by tRNA dimethylallyltransferase: miaA (KGNDJEFE_01069).
  Dimethylallyl diphosphate <=> 1-Hydroxy-2-methyl-2-butenyl 4-diphosphate. Dimethylallyl diphosphate + 2 Oxidized ferredoxin + H2O <=> 1-Hydroxy-2-methyl-2-butenyl 4-diphosphate + 2 Reduced ferredoxin + 2 H+ (R08210, EC 1.17.7.4). Catalysed by 4-hydroxy-3-methylbut-2-en-1-yl diphosphate reductase: ispH.
  2-Oxoglutarate <=> Succinyl-CoA. 2 Reduced ferredoxin + Succinyl-CoA + CO2 + 2 H+ <=> 2 Oxidized ferredoxin + 2-Oxoglutarate + CoA (R01197, EC 1.2.7.11, 1.2.7.3). Catalysed by 2-oxoglutarate/2-oxoacid ferredoxin oxidoreductase subunit alpha: padG; 2-oxoglutarate/2-oxoacid ferredoxin oxidoreductase subunit beta: korB; 2-oxoglutarate ferredoxin oxidoreductase subunit delta: ndhI (KGNDJEFE_00335); 2-oxoglutarate ferredoxin oxidoreductase subunit gamma: porC (KGNDJEFE_00338).
  L-Glutamate <=> 2-Oxoglutarate. 2 L-Glutamate + NADP+ <=> L-Glutamine + 2-Oxoglutarate + NADPH + H+ (R00114, EC 1.4.1.13). Catalysed by glutamate synthase (NADPH) small chain: gltD_1 (KGNDJEFE_01210), gltD_2 (KGNDJEFE_01414).
  3-Phospho-D-glycerate <=> 3-Phospho-D-glyceroyl phosphate. ATP + 3-Phospho-D-glycerate <=> ADP + 3-Phospho-D-glyceroyl phosphate (R01512, EC 2.7.2.3). Catalysed by phosphoglycerate kinase: pgk (KGNDJEFE_00620).
  L-Serine <=> Pyruvate. L-Serine <=> Pyruvate + Ammonia (R00220, EC 4.3.1.17, 4.3.1.19). Catalysed by L-serine dehydratase: sdaB (KGNDJEFE_00601); threonine dehydratase: tdcB (KGNDJEFE_01910).
  L-Serine <=> O-Phospho-L-serine. O-Phospho-L-serine + H2O <=> L-Serine + Orthophosphate (R00582, EC 3.1.3.3). Catalysed by phosphoserine phosphatase: pspA_1 (KGNDJEFE_01310).
  L-Cystathionine <=> L-Homocysteine. L-Cystathionine + H2O <=> L-Homocysteine + Ammonia + Pyruvate (R01286, EC 4.4.1.13). Catalysed by cysteine-S-conjugate beta-lyase: patB (KGNDJEFE_01360).
  L-Homocysteine <=> L-Methionine. 5-Methyltetrahydrofolate + L-Homocysteine <=> Tetrahydrofolate + L-Methionine (R00946, EC 2.1.1.13). Catalysed by 5-methyltetrahydrofolate--homocysteine methyltransferase: metH (KGNDJEFE_00287).
  2-Phospho-D-glycerate <=> 3-Phospho-D-glycerate (R01518, EC 5.4.2.12). Catalysed by 2,3-bisphosphoglycerate-independent phosphoglycerate mutase: gpmI (KGNDJEFE_00622).
  Ammonia <=> L-Glutamine. L-Glutamine + H2O <=> L-Glutamate + Ammonia (R00256, EC 6.3.5.5). Catalysed by carbamoyl-phosphate synthase large subunit: carB_1, carB_2; carbamoyl-phosphate synthase small subunit: carA_1, carA_2.
  L-Proline <=> (S)-1-Pyrroline-5-carboxylate. L-Proline + NAD+ <=> (S)-1-Pyrroline-5-carboxylate + NADH + H+ (R01248, EC 1.5.1.2). Catalysed by pyrroline-5-carboxylate reductase: proC_1 (KGNDJEFE_00507), proC_2 (KGNDJEFE_02018).
  L-Proline <=> (S)-1-Pyrroline-5-carboxylate. L-Proline + NADP+ <=> (S)-1-Pyrroline-5-carboxylate + NADPH + H+ (R01251, EC 1.5.1.2). Catalysed by pyrroline-5-carboxylate reductase: proC_1, proC_2.
  ATP + Glycerol <=> ADP + sn-Glycerol 3-phosphate (R00847, EC 2.7.1.30). Catalysed by glycerol kinase: glpK (KGNDJEFE_01736).
  Links D-Glyceraldehyde and D-Glycerate. D-Glyceraldehyde + NAD+ + H2O <=> D-Glycerate + NADH + H+ (R01752, EC 1.2.1.3). Catalysed by aldehyde dehydrogenase (NAD+): alkH.
  Phosphatidate <=> CDP-diacylglycerol. CTP + Phosphatidate <=> Diphosphate + CDP-diacylglycerol (R01799, EC 2.7.7.41). Catalysed by phosphatidate cytidylyltransferase: cdsA (KGNDJEFE_01425).
  Phosphatidate <=> 1-Acyl-sn-glycerol 3-phosphate. Phosphatidate + CoA <=> 1-Acyl-sn-glycerol 3-phosphate + Acyl-CoA (R02241, EC 2.3.1.51). Catalysed by 1-acyl-sn-glycerol-3-phosphate acyltransferase: KGNDJEFE_01182, plsC (KGNDJEFE_01307).
  1,2-Diacyl-sn-glycerol <=> Phosphatidate. ATP + 1,2-Diacyl-sn-glycerol <=> ADP + Phosphatidate (R02240, EC 2.7.1.107). Catalysed by diacylglycerol kinase (ATP): dgkA (KGNDJEFE_01841); diacylglycerol kinase (ATP): dagK (KGNDJEFE_01542).
  S-Adenosylmethioninamine + Putrescine <=> Spermidine. S-Adenosylmethioninamine + Putrescine <=> 5'-Methylthioadenosine + Spermidine (R01920, EC 2.5.1.16). Catalysed by spermidine synthase: speE (KGNDJEFE_00611).
  sn-Glycerol 3-phosphate <=> Glycerone phosphate. sn-Glycerol 3-phosphate + NAD+ <=> Glycerone phosphate + NADH + H+ (R00842, EC 1.1.1.94). Catalysed by glycerol-3-phosphate dehydrogenase (NAD(P)+): gpsA (KGNDJEFE_00839).
  sn-Glycerol 3-phosphate <=> Glycerone phosphate. sn-Glycerol 3-phosphate + NADP+ <=> Glycerone phosphate + NADPH + H+ (R00844, EC 1.1.1.94). Catalysed by glycerol-3-phosphate dehydrogenase (NAD(P)+): gpsA.
  sn-Glycerol 3-phosphate <=> 1-Acyl-sn-glycerol 3-phosphate. Acyl phosphate + sn-Glycerol 3-phosphate <=> 1-Acyl-sn-glycerol 3-phosphate + Orthophosphate (R12241, EC 2.3.1.275). Catalysed by acyl phosphate:glycerol-3-phosphate acyltransferase: plsY (KGNDJEFE_00838).
  D-Ribulose 5-phosphate <=> D-Xylulose 5-phosphate (R01529, EC 5.1.3.1). Catalysed by ribulose-phosphate 3-epimerase: rpe (KGNDJEFE_00881).
  D-Fructose 6-phosphate <=> D-Fructose 1,6-bisphosphate. ATP + D-Fructose 6-phosphate <=> ADP + D-Fructose 1,6-bisphosphate (R00756, EC 2.7.1.11). Catalysed by 6-phosphofructokinase 1: pfkA (KGNDJEFE_00463).
  D-Fructose 1,6-bisphosphate <=> Glycerone phosphate + D-Glyceraldehyde 3-phosphate (R01068, EC 4.1.2.13). Catalysed by fructose-bisphosphate aldolase, class II: fbaA (KGNDJEFE_00256), fba (KGNDJEFE_02178).
  D-Glyceraldehyde 3-phosphate <=> Glycerone phosphate (R01015, EC 5.3.1.1). Catalysed by triosephosphate isomerase (TIM): tpiA (KGNDJEFE_00621).
  D-Glyceraldehyde 3-phosphate <=> 3-Phospho-D-glyceroyl phosphate. D-Glyceraldehyde 3-phosphate + Orthophosphate + NAD+ <=> 3-Phospho-D-glyceroyl phosphate + NADH + H+ (R01061, EC 1.2.1.12, 1.2.1.59). Catalysed by glyceraldehyde 3-phosphate dehydrogenase (phosphorylating): gap_1 (KGNDJEFE_00619); glyceraldehyde-3-phosphate dehydrogenase (NAD(P)+) (phosphorylating): gap_2 (KGNDJEFE_01696).
  D-Glyceraldehyde 3-phosphate <=> 3-Phospho-D-glyceroyl phosphate. D-Glyceraldehyde 3-phosphate + Orthophosphate + NADP+ <=> 3-Phospho-D-glyceroyl phosphate + NADPH + H+ (R01063, EC 1.2.1.59). Catalysed by glyceraldehyde-3-phosphate dehydrogenase (NAD(P)+) (phosphorylating): gap_2.
  D-Glyceraldehyde 3-phosphate + D-Fructose 6-phosphate <=> D-Erythrose 4-phosphate + D-Xylulose 5-phosphate. D-Fructose 6-phosphate + D-Glyceraldehyde 3-phosphate <=> D-Erythrose 4-phosphate + D-Xylulose 5-phosphate (R01067, EC 2.2.1.1). Catalysed by transketolase: dxs_1 (KGNDJEFE_00085), tktA (KGNDJEFE_00086).
  D-Glyceraldehyde 3-phosphate + Sedoheptulose 7-phosphate <=> D-Xylulose 5-phosphate + D-Ribose 5-phosphate. Sedoheptulose 7-phosphate + D-Glyceraldehyde 3-phosphate <=> D-Ribose 5-phosphate + D-Xylulose 5-phosphate (R01641, EC 2.2.1.1). Catalysed by transketolase: dxs_1, tktA.
  D-Ribose 5-phosphate <=> 5-Phospho-alpha-D-ribose 1-diphosphate. ATP + D-Ribose 5-phosphate <=> AMP + 5-Phospho-alpha-D-ribose 1-diphosphate (R01049, EC 2.7.6.1). Catalysed by ribose-phosphate pyrophosphokinase: prs (KGNDJEFE_02315).
  D-Ribose 5-phosphate <=> D-Ribulose 5-phosphate (R01056, EC 5.3.1.6). Catalysed by ribose 5-phosphate isomerase B: ywlF (KGNDJEFE_02293).
  D-Fructose 6-phosphate <=> D-Fructose 1,6-bisphosphate. D-Fructose 1,6-bisphosphate + H2O <=> D-Fructose 6-phosphate + Orthophosphate (R00762, EC 3.1.3.11). Catalysed by fructose-1,6-bisphosphatase III: fbp (KGNDJEFE_01457).
  L-2-Aminoadipate <=> 2-Oxoadipate. L-2-Aminoadipate + 2-Oxoglutarate <=> 2-Oxoadipate + L-Glutamate (R01939, EC 2.6.1.39). Catalysed by 2-aminoadipate transaminase: lysN_1.
  S-Adenosyl-L-methionine <=> S-Adenosylmethioninamine. S-Adenosyl-L-methionine + H+ <=> S-Adenosylmethioninamine + CO2 (R00178, EC 4.1.1.50). Catalysed by S-adenosylmethionine decarboxylase: speH (KGNDJEFE_00614).
  meso-2,6-Diaminoheptanedioate <=> L-2-Amino-6-oxoheptanedioate. meso-2,6-Diaminoheptanedioate + NADP+ + H2O <=> L-2-Amino-6-oxoheptanedioate + Ammonia + NADPH + H+ (R02755, EC 1.4.1.16). Catalysed by diaminopimelate dehydrogenase: ddh (KGNDJEFE_01825).
  L-Arginine <=> Agmatine. L-Arginine <=> Agmatine + CO2 (R00566, EC 4.1.1.19). Catalysed by arginine decarboxylase: speA (KGNDJEFE_02336).
  Isocitrate <=> 2-Oxoglutarate. Isocitrate + NAD+ <=> 2-Oxoglutarate + CO2 + NADH + H+ (R00709, EC 1.1.1.41). Catalysed by isocitrate dehydrogenase (NAD+): icd (KGNDJEFE_02029).
  (S)-Malate <=> Fumarate. (S)-Malate <=> Fumarate + H2O (R01082, EC 4.2.1.2). Catalysed by fumarate hydratase subunit alpha: ttdA (KGNDJEFE_01795).
  D-Glucose 1-phosphate <=> alpha-D-Glucose 6-phosphate (R00959, EC 5.4.2.2). Catalysed by phosphoglucomutase: pgcA (KGNDJEFE_00740).
  alpha-D-Glucose 6-phosphate <=> beta-D-Glucose 6-phosphate (R02739, EC 5.3.1.9). Catalysed by glucose-6-phosphate isomerase: pgi (KGNDJEFE_01500).
  alpha-D-Glucose 6-phosphate <=> beta-D-Fructose 6-phosphate (R02740, EC 5.3.1.9). Catalysed by glucose-6-phosphate isomerase: pgi.
  alpha-D-Glucose 6-phosphate <=> D-Fructose 6-phosphate (R13199, EC 5.3.1.9). Catalysed by glucose-6-phosphate isomerase: pgi.
  D-Glucose 1-phosphate <=> D-Glucose 6-phosphate (R08639, EC 5.4.2.2). Catalysed by phosphoglucomutase: pgcA.
  D-Glucose 6-phosphate <=> D-Fructose 6-phosphate (R00771, EC 5.3.1.9). Catalysed by glucose-6-phosphate isomerase: pgi.
  L-Homoserine <=> O-Succinyl-L-homoserine. Succinyl-CoA + L-Homoserine <=> CoA + O-Succinyl-L-homoserine (R01777, EC 2.3.1.46). Catalysed by homoserine O-succinyltransferase/O-acetyltransferase: metA (KGNDJEFE_00193).
  L-Threonine <=> 2-Oxobutanoate. L-Threonine <=> 2-Oxobutanoate + Ammonia (R00996, EC 4.3.1.19). Catalysed by threonine dehydratase: tdcB.
  Aminofructose 6-phosphate <=> Iminoerythrose 4-phosphate. Aminofructose 6-phosphate + D-Ribose 5-phosphate <=> Iminoerythrose 4-phosphate + Sedoheptulose 7-phosphate (R06590, EC 2.2.1.1). Catalysed by transketolase: dxs_1, tktA.
  AMP <=> ADP. ATP + AMP <=> 2 ADP (R00127, EC 2.7.4.3). Catalysed by adenylate kinase: adk (KGNDJEFE_00030).
  IMP <=> 1-(5'-Phosphoribosyl)-5-formamido-4-imidazolecarboxamide. IMP + H2O <=> 1-(5'-Phosphoribosyl)-5-formamido-4-imidazolecarboxamide (R01127, EC 3.5.4.10). Catalysed by phosphoribosylaminoimidazolecarboxamide formyltransferase / IMP cyclohydrolase: purH (KGNDJEFE_02237).
  IMP <=> Xanthosine 5'-phosphate. IMP + NAD+ + H2O <=> Xanthosine 5'-phosphate + NADH + H+ (R01130, EC 1.1.1.205). Catalysed by IMP dehydrogenase: guaB_2 (KGNDJEFE_01773).
  Xanthosine 5'-phosphate <=> Xanthine. Xanthosine 5'-phosphate + Diphosphate <=> Xanthine + 5-Phospho-alpha-D-ribose 1-diphosphate (R02142, EC 2.4.2.22, 2.4.2.8). Catalysed by hypoxanthine phosphoribosyltransferase: hpt_1 (KGNDJEFE_00594), hpt_2 (KGNDJEFE_00790); xanthine phosphoribosyltransferase: xpt (KGNDJEFE_01772).
  Xanthosine 5'-phosphate <=> Xanthosine. Xanthosine 5'-phosphate + H2O <=> Xanthosine + Orthophosphate (R02719, EC 3.1.3.5). Catalysed by 5'-nucleotidase / UDP-sugar diphosphatase: yfkN_2 (KGNDJEFE_01923), yfkN_3 (KGNDJEFE_02244).
  Xanthosine <=> Xanthine. Xanthosine + Orthophosphate <=> Xanthine + alpha-D-Ribose 1-phosphate (R02297, EC 2.4.2.1). Catalysed by purine-nucleoside phosphorylase: punA (KGNDJEFE_01703).
  L-Asparagine <=> L-Aspartate. ATP + L-Aspartate + Ammonia <=> AMP + Diphosphate + L-Asparagine (R00483, EC 6.3.1.1). Catalysed by aspartate--ammonia ligase: asnA (KGNDJEFE_00812).
  L-Asparagine <=> L-Aspartate. L-Asparagine + H2O <=> L-Aspartate + Ammonia (R00485, EC 3.5.1.1). Catalysed by L-asparaginase: ansA (KGNDJEFE_01912).
  Ethanol <=> Acetaldehyde. Ethanol + NAD+ <=> Acetaldehyde + NADH + H+ (R00754, EC 1.1.1.1). Catalysed by acetaldehyde dehydrogenase / alcohol dehydrogenase: adhE (KGNDJEFE_00467).
  5-Phosphoribosylamine <=> 5-Phospho-alpha-D-ribose 1-diphosphate. 5-Phosphoribosylamine + Diphosphate + L-Glutamate <=> L-Glutamine + 5-Phospho-alpha-D-ribose 1-diphosphate + H2O (R01072, EC 2.4.2.14). Catalysed by amidophosphoribosyltransferase: purF_2 (KGNDJEFE_02187), purF_3 (KGNDJEFE_02240).
  Apo-[acyl-carrier protein] <=> Acyl-carrier protein. CoA + Apo-[acyl-carrier protein] <=> Adenosine 3',5'-bisphosphate + Acyl-carrier protein (R01625, EC 2.7.8.7). Catalysed by holo-[acyl-carrier protein] synthase: acpS (KGNDJEFE_02270).
  N6-Acetyl-LL-2,6-diaminoheptanedioate <=> LL-2,6-Diaminoheptanedioate. N6-Acetyl-LL-2,6-diaminoheptanedioate + H2O <=> Acetate + LL-2,6-Diaminoheptanedioate (R02733, EC 3.5.1.47). Catalysed by N-acetyldiaminopimelate deacetylase: KGNDJEFE_00602.
  5-Phosphoribosylamine <=> 5'-Phosphoribosylglycinamide. ATP + 5-Phosphoribosylamine + Glycine <=> ADP + Orthophosphate + 5'-Phosphoribosylglycinamide (R04144, EC 6.3.4.13). Catalysed by phosphoribosylamine---glycine ligase: purD (KGNDJEFE_02236).
  5'-Phosphoribosylglycinamide <=> 5'-Phosphoribosyl-N-formylglycinamide. 10-Formyltetrahydrofolate + 5'-Phosphoribosylglycinamide <=> Tetrahydrofolate + 5'-Phosphoribosyl-N-formylglycinamide (R04325, EC 2.1.2.2). Catalysed by phosphoribosylglycinamide formyltransferase 1: purN (KGNDJEFE_02238).
  5'-Phosphoribosyl-N-formylglycinamide <=> 2-(Formamido)-N1-(5'-phosphoribosyl)acetamidine. ATP + 5'-Phosphoribosyl-N-formylglycinamide + L-Glutamine + H2O <=> ADP + Orthophosphate + 2-(Formamido)-N1-(5'-phosphoribosyl)acetamidine + L-Glutamate (R04463, EC 6.3.5.3). Catalysed by phosphoribosylformylglycinamidine synthase: purL (KGNDJEFE_02235).
  2-(Formamido)-N1-(5'-phosphoribosyl)acetamidine <=> Aminoimidazole ribotide. ATP + 2-(Formamido)-N1-(5'-phosphoribosyl)acetamidine <=> ADP + Orthophosphate + Aminoimidazole ribotide (R04208, EC 6.3.3.1). Catalysed by phosphoribosylformylglycinamidine cyclo-ligase: purM (KGNDJEFE_02239).
  5-Carboxyamino-1-(5-phospho-D-ribosyl)imidazole <=> 1-(5-Phospho-D-ribosyl)-5-amino-4-imidazolecarboxylate (R07405, EC 5.4.99.18). Catalysed by 5-(carboxyamino)imidazole ribonucleotide mutase: purE (KGNDJEFE_02241).
  1-(5-Phospho-D-ribosyl)-5-amino-4-imidazolecarboxylate <=> 1-(5'-Phosphoribosyl)-5-amino-4-(N-succinocarboxamide)-imidazole. ATP + 1-(5-Phospho-D-ribosyl)-5-amino-4-imidazolecarboxylate + L-Aspartate <=> ADP + Orthophosphate + 1-(5'-Phosphoribosyl)-5-amino-4-(N-succinocarboxamide)-imidazole (R04591, EC 6.3.2.6). Catalysed by phosphoribosylaminoimidazole-succinocarboxamide synthase: purC_1 (KGNDJEFE_02122), purC_2 (KGNDJEFE_02184).
  1-(5'-Phosphoribosyl)-5-amino-4-(N-succinocarboxamide)-imidazole <=> 1-(5'-Phosphoribosyl)-5-amino-4-imidazolecarboxamide. 1-(5'-Phosphoribosyl)-5-amino-4-(N-succinocarboxamide)-imidazole <=> Fumarate + 1-(5'-Phosphoribosyl)-5-amino-4-imidazolecarboxamide (R04559, EC 4.3.2.2). Catalysed by adenylosuccinate lyase: purB (KGNDJEFE_02183).
  1-(5'-Phosphoribosyl)-5-amino-4-imidazolecarboxamide <=> 1-(5'-Phosphoribosyl)-5-formamido-4-imidazolecarboxamide. 10-Formyltetrahydrofolate + 1-(5'-Phosphoribosyl)-5-amino-4-imidazolecarboxamide <=> Tetrahydrofolate + 1-(5'-Phosphoribosyl)-5-formamido-4-imidazolecarboxamide (R04560, EC 2.1.2.3). Catalysed by phosphoribosylaminoimidazolecarboxamide formyltransferase / IMP cyclohydrolase: purH.
  UDP-glucose <=> D-Glucose 1-phosphate. UTP + D-Glucose 1-phosphate <=> Diphosphate + UDP-glucose (R00289, EC 2.7.7.9). Catalysed by UTP--glucose-1-phosphate uridylyltransferase: gtaB (KGNDJEFE_02302).
  D-Fructose <=> D-Fructose 6-phosphate. ATP + D-Fructose <=> ADP + D-Fructose 6-phosphate (R00760, EC 2.7.1.4). Catalysed by fructokinase: scrK (KGNDJEFE_00811).
  Sucrose <=> D-Fructose. Sucrose + H2O <=> D-Fructose + D-Glucose (R00801, EC 3.2.1.26). Catalysed by beta-fructofuranosidase: scrB (KGNDJEFE_00810).

Other genes on the map:
  plsX (KGNDJEFE_00916): Phosphate acyltransferase [K03621; EC 2.3.1.274]

Modules complete in this genome:
  Cysteine biosynthesis, serine => cysteine (M00021)
  Shikimate pathway, phosphoenolpyruvate + erythrose-4P => chorismate (M00022)

Related pathways:
  Glycolysis / Gluconeogenesis; Citrate cycle (TCA cycle); Pentose phosphate pathway; Ascorbate and aldarate metabolism; Arginine biosynthesis; Purine metabolism; Alanine, aspartate and glutamate metabolism; Glycine, serine and threonine metabolism; Monobactam biosynthesis; Cysteine and methionine metabolism; Valine, leucine and isoleucine biosynthesis; Lysine biosynthesis; Histidine metabolism; Tryptophan metabolism; Phenylalanine, tyrosine and tryptophan biosynthesis; Phosphonate and phosphinate metabolism; Cyanoamino acid metabolism; Starch and sucrose metabolism; Streptomycin biosynthesis; Glycerophospholipid metabolism; Glyoxylate and dicarboxylate metabolism; Butanoate metabolism; Riboflavin metabolism; Pantothenate and CoA biosynthesis; Porphyrin metabolism; Terpenoid backbone biosynthesis; Biosynthesis of various plant secondary metabolites
